One subsystem of LPlantarum (Anna-cell/mimeco), a genome-scale metabolic model of an organism or community that the file does not name: 24 reactions and 19 genes.

1. Ethanol:NAD+ oxidoreductase, EC 1.1.1.1
   NAD + Ethanol <=> H+ + NADH + Acetaldehyde  (cytosol)
   Genes: WP_022638376.1

2. Glycerol:NAD+ oxidoreductase, EC 1.1.1.1
   NAD + Glycerol <=> H+ + NADH + D-Glyceraldehyde  (cytosol)
   Genes: WP_003642161.1 or WP_003642162.1 or WP_003642522.1 or WP_003643430.1 or WP_003643521.1 or WP_013355859.1 or WP_013355876.1 or WP_022638376.1 or WP_022638522.1

3. Retinol:NAD+ oxidoreductase, EC 1.1.1.1
   NAD + Retinol <=> H+ + NADH + Retinal  (cytosol)
   Genes: WP_003644332.1 or WP_013355178.1 or WP_022638376.1

4. Propane-1,3-diol:NAD+ 1-oxidoreductase, EC 1.1.1.1
   H+ + NADH + Propanal <=> NAD + Optal  (cytosol)
   Genes: WP_003644879.1 or WP_022638376.1

5. Phenylethylalcohol:NAD+ oxidoreductase, EC 1.1.1.1
   NAD + 2-phenylethanol <=> H+ + NADH + alpha-Tolualdehyde  (cytosol)
   Genes: WP_003642307.1 or WP_022638376.1

6. 4-Hydroxyphenylethanol:NAD+ oxidoreductase, EC 1.1.1.1
   NAD + Tyrosol <=> H+ + NADH + 4-Hydroxyphenylacetaldehyde  (cytosol)
   Genes: WP_003642307.1 or WP_022638376.1

7. rxn03282, EC 1.1.1.1
   NAD + 5beta-Cholestane-3alpha,7alpha,26-triol <=> H+ + NADH + 3alpha,7alpha-Dihydroxy-5beta-cholestan-26-al  (cytosol)
   Genes: WP_022638376.1

8. 3,4-Dihydroxyphenylethyleneglycol:NAD+ oxidoreductase, EC 1.1.1.1
   NAD + 3,4-Dihydroxyphenylethyleneglycol <=> H+ + NADH + 3,4-Dihydroxymandelaldehyde  (cytosol)
   Genes: WP_022638376.1

9. 3-Methylbutanol:NAD(P) oxidoreductase, EC 1.1.1.1
   NAD + Isoamyl alcohol <=> H+ + NADH + 3-Methylbutanal  (cytosol)
   Genes: WP_022638376.1

10. 1-hydroxymethylnaphthalene:NAD+ oxidoreductase, EC 1.1.1.1
   NAD + 1-Naphthalenemethanol <=> H+ + NADH + 1-Naphthaldehyde  (cytosol)
   Genes: WP_022638376.1

11. (2-naphthyl)methanol:NAD+ oxidoreductase, EC 1.1.1.1
   NAD + (2-Naphthyl)methanol <=> H+ + NADH + 2-Naphthaldehyde  (cytosol)
   Genes: WP_022638376.1

12. Trichloroethanol:NAD+ oxidoreductase, EC 1.1.1.1
   H+ + NADH + Chloral hydrate => H2O + NAD + Trichloroethanol  (cytosol)
   Genes: WP_022638376.1

13. alcophosphamide:NAD+ oxidoreductase, EC 1.1.1.1
   H+ + NADH + Aldophosphamide <=> NAD + Alcophosphamide  (cytosol)
   Genes: WP_022638376.1

14. 2-phenyl-1,3-propanediol monocarbamate:NAD+ oxidoreductase, EC 1.1.1.1
   NAD + 2-Phenyl-1,3-propanediol monocarbamate <=> H+ + NADH + 3-Carbamoyl-2-phenylpropionaldehyde  (cytosol)
   Genes: WP_022638376.1

15. 4-hydroxy-5-phenyltetrahydro-1,3-oxazin-2-one:NAD+ oxidoreductase, EC 1.1.1.1
   NAD + 4-Hydroxy-5-phenyltetrahydro-1,3-oxazin-2-one <=> H+ + NADH + 5-Phenyl-1,3-oxazinane-2,4-dione  (cytosol)
   Genes: WP_022638376.1

16. trans-3-Chloro-2-propene-1-ol:NAD+ oxidoreductase, EC 1.1.1.1
   NAD + trans-3-Chloro-2-propene-1-ol <=> H+ + NADH + 3-Chloroallyl aldehyde  (cytosol)
   Genes: WP_022638376.1

17. cis-3-Chloro-2-propene-1-ol:NAD+ oxidoreductase, EC 1.1.1.1
   NAD + cis-3-Chloro-2-propene-1-ol <=> H+ + NADH + cis-3-Chloroallyl aldehyde  (cytosol)
   Genes: WP_022638376.1

18. pyruvate:pyruvate acetaldehydetransferase (decarboxylating), EC 2.2.1.6, 4.1.3.18
   H+ + 2 Pyruvate => CO2 + ALCTT  (cytosol)
   Genes: WP_003641101.1 or WP_003642936.1 or WP_003644083.1 or WP_063491211.1

19. 2-Acetolactate pyruvate-lyase (carboxylating), EC 2.2.1.6, 4.1.3.18
   ALCTT + TPP <=> Pyruvate + 2-Hydroxyethyl-ThPP  (cytosol)
   Genes: WP_003641101.1 or WP_003642936.1 or WP_003644083.1 or WP_063491211.1

20. pyruvate:thiamin diphosphate acetaldehydetransferase (decarboxylating), EC 2.2.1.6, 4.1.3.18
   H+ + Pyruvate + TPP => CO2 + 2-Hydroxyethyl-ThPP  (cytosol)
   Genes: WP_003639044.1 and (WP_003641101.1 or WP_003642936.1 or WP_003644083.1 or WP_063491211.1) and WP_022638187.1

21. (S)-2-Aceto-2-hydroxybutanoate pyruvate-lyase (carboxylating), EC 2.2.1.6, 4.1.3.18
   2-Hydroxyethyl-ThPP + 2-Oxobutyrate <=> TPP + 2-Aceto-2-hydroxybutanoate  (cytosol)
   Genes: WP_003641101.1 or WP_003642936.1 or WP_003644083.1 or WP_063491211.1

22. (S)-2-Acetolactate pyruvate-lyase (carboxylating), EC 2.2.1.6, 4.1.3.18
   TPP + (2S)-2-hydroxy-2-methyl-3-oxobutanoate <=> Pyruvate + 2-Hydroxyethyl-ThPP  (cytosol)
   Genes: WP_003641101.1 or WP_003642936.1 or WP_003644083.1 or WP_063491211.1

23. pyruvate:2-oxobutanoate acetaldehydetransferase (decarboxylating), EC 2.2.1.6, 4.1.3.18
   H+ + Pyruvate + 2-Oxobutyrate => CO2 + 2-Aceto-2-hydroxybutanoate  (cytosol)
   Genes: WP_003641101.1 or WP_003642936.1 or WP_003644083.1 or WP_063491211.1

24. pyruvate:pyruvate acetaldehydetransferase (decarboxylating), EC 2.2.1.6, 4.1.3.18
   H+ + 2 Pyruvate => CO2 + (2S)-2-hydroxy-2-methyl-3-oxobutanoate  (cytosol)
   Genes: WP_003641101.1 or WP_003642936.1 or WP_003644083.1 or WP_063491211.1

Genes: WP_003641101.1, WP_003642936.1, WP_003644083.1, WP_063491211.1, WP_003639044.1, WP_022638187.1, WP_022638376.1, WP_003642161.1, WP_003642162.1, WP_003642522.1, WP_003643430.1, WP_003643521.1, WP_013355859.1, WP_013355876.1, WP_022638522.1, WP_003644332.1, WP_013355178.1, WP_003644879.1, WP_003642307.1

Subsystem: pyruvate fermentation to isobutanol (engineered)